Escherichia coli str. K-12 substr. MG1655 (jmcamza/biotech-strains-gems): Glutamate metabolism
Organism: Escherichia coli
7 reactions and 11 genes.
The model file names no subsystems; reactions are grouped by the subsystem or pathway that their identifiers have in BiGG, VMH, KEGG or MetaCyc, so a group may be only a fragment of its pathway.

1. Glutaminase (GLUNpp), EC 6.3.5.5
   L-Glutamine + H2O => L-Glutamate + Ammonium  (periplasm)
   Genes: NP_417432.1

2. Glutamine synthetase (GLNS), EC 6.3.1.2
   ATP + L-Glutamate + Ammonium => ADP + L-Glutamine + H+ + Phosphate  (cytosol)
   Genes: NP_415813.4 or NP_418306.1

3. Glutaminase (GLUN), EC 6.3.5.5
   L-Glutamine + H2O => L-Glutamate + Ammonium  (cytosol)
   Genes: NP_415018.1 or NP_416041.1 or NP_416326.1 or NP_417432.1

4. Glutamate Decarboxylase (GLUDC), EC 4.1.1.15
   L-Glutamate + H+ => 4-Aminobutanoate + CO2  (cytosol)
   Genes: NP_416010.1 or NP_417974.1

5. Glutamate dehydrogenase  NAD (GLUDxi), EC 1.4.1.4
   L-Glutamate + H2O + NAD+ => 2-Oxoglutarate + H+ + NADH + Ammonium  (cytosol)
   Genes: NP_416275.1

6. Glutamate dehydrogenase (NADP) (GLUDy), EC 1.4.1.4
   L-Glutamate + H2O + NADP+ <=> 2-Oxoglutarate + H+ + NADPH + Ammonium  (cytosol)
   Genes: NP_416275.1

7. Glutamate synthase (NADPH) (GLUSy), EC 1.4.1.13
   2-Oxoglutarate + L-Glutamine + H+ + NADPH => 2 L-Glutamate + NADP+  (cytosol)
   Genes: NP_417679.2 and NP_417680.1